One subsystem of AGORA2 Escherichia coli 99 0815, a genome-scale metabolic model of Escherichia coli 99 0815, version 2.01: 7 reactions and 6 genes.

reaction | equation | compartment | EC | gene rule | PMID
carbamate hydro-lyase | Cyanate + H2O → Carbamate | cytosol | 4.2.1.104 | WP_000616247.1 or BC13_RS21870 | -
carbamate hydro-lyase | Carbamate + 2 H+ ⇌ CO2 + Ammonium | cytosol | 4.2.1.104 | WP_000616247.1 or BC13_RS21870 | -
Cyanate C-N-lyase | Cyanate + H+ + Bicarbonate ⇌ Carbamate + CO2 | cytosol | - | WP_000616247.1 or BC13_RS21870 | -
NADH:hydroxylamine oxidoreductase | H2O + NAD+ + Ammonium ⇌ 2 H+ + Hydroxylamine + NADH | cytosol | - | WP_000458817.1 or BC13_RS00020 | -
nitric oxide dioxygenase | NADH + 2 Nitric oxide + 2 O2 → H+ + NAD+ + 2 Nitrate | cytosol | 1.14.12.17 | 1005433.3.3151_88.peg | -
nitric oxide dioxygenase | NADPH + 2 Nitric oxide + 2 O2 → H+ + NADP+ + 2 Nitrate | cytosol | 1.14.12.17 | 1005433.3.3151_88.peg | -
Ureidoglycolate hydrolase | H2O + 2 H+ + (-)-Ureidoglycolate → CO2 + glyoxylate + 2 Ammonium | cytosol | 3.5.3.19 | BC13_RS21025 | -

Genes: WP_000616247.1, BC13_RS21870, WP_000458817.1, BC13_RS00020, 1005433.3.3151_88.peg, BC13_RS21025

Subsystem: Nitrogen metabolism